EMBL GEMs Jonquetella anthropi DSM 22815: Vitamins and Cofactor Biosynthesis
Organism: Jonquetella anthropi DSM 22815
4 reactions and 2 genes.
The model file names no subsystems; reactions are grouped by the subsystem or pathway that their identifiers have in BiGG, VMH, KEGG or MetaCyc, so a group may be only a fragment of its pathway.

1. Hydroxymethylpyrimidine kinase (CTP) (HMPK2)
   4-Amino-5-hydroxymethyl-2-methylpyrimidine + CTP => 4-Amino-2-methyl-5-phosphomethylpyrimidine + CDP + H+  (cytosol)
   Genes: WP_008520272.1

2. Hydroxymethylpyrimidine kinase (UTP) (HMPK3)
   4-Amino-5-hydroxymethyl-2-methylpyrimidine + UTP => 4-Amino-2-methyl-5-phosphomethylpyrimidine + H+ + UDP  (cytosol)
   Genes: WP_008520272.1

3. Hydroxymethylpyrimidine kinase (GTP) (HMPK4)
   4-Amino-5-hydroxymethyl-2-methylpyrimidine + GTP => 4-Amino-2-methyl-5-phosphomethylpyrimidine + GDP + H+  (cytosol)
   Genes: WP_008520272.1

4. 2C-methyl-D-erythritol 2,4 cyclodiphosphate dehydratase (MECDPDH4)
   2-C-methyl-D-erythritol 2,4-cyclodiphosphate + H+ + Ferredoxin (reduced form 4:2) => 1-hydroxy-2-methyl-2-(E)-butenyl 4-diphosphate + H2O + Ferredoxin (oxidized form 4:2)  (cytosol)
   Genes: WP_008522789.1